One subsystem of Path2Models BMID000000142814, a genome-scale metabolic model of Escherichia coli APEC O78: 18 reactions and 15 genes.
The model assigns no subsystems; reactions are grouped by the KEGG pathway of their KEGG reaction, so a group may be only a fragment of its pathway. Arrows are two-way because the pipeline did not curate directions.

- CoA + acetoacetyl-CoA(4-) ⇌ 2 acetyl-CoA(4-) in the intracellular. Acetyl-CoA:acetyl-CoA C-acetyltransferase (EC 2.3.1.16, 2.3.1.9), encoded by APECO78_14955 or APECO78_17830. KEGG R00238.
- H2O + 3-methylbut-2-enoyl-CoA ⇌ 3-hydroxyisovaleryl-CoA in the intracellular. 3-Hydroxyisopentyl-CoA hydro-lyase (EC 4.2.1.17), encoded by APECO78_10700 or APECO78_15520 or APECO78_23050. KEGG R04137.
- H2O + 2-methylbut-2-enoyl-CoA ⇌ (2S,3S)-3-hydroxy-2-methylbutanoyl-CoA(4-) in the intracellular. (2S,3S)-3-Hydroxy-2-methylbutanoyl-CoA hydro-liase (EC 4.2.1.17), encoded by APECO78_10700 or APECO78_15520 or APECO78_23050. KEGG R04204.
- H(+) + NADH(2-) + 2-methylacetoacetyl-CoA(4-) ⇌ (2S,3S)-3-hydroxy-2-methylbutanoyl-CoA(4-) + NAD(+) in the intracellular. (2S,3S)-3-hydroxy-2-methylbutanoyl-CoA:NAD+ oxidoreductase (EC 1.1.1.178, 1.1.1.35), encoded by APECO78_15520 or APECO78_23050. KEGG R04203.
- H(+) + NADH(2-) + Enzyme N6-(lipoyl)lysine ⇌ dihydrolipoylprotein + NAD(+) in the intracellular. enzyme N6-(dihydrolipoyl)lysine:NAD+ oxidoreductase (EC 1.8.1.4), encoded by APECO78_04020 or APECO78_07155 or APECO78_07160 or APECO78_04010 or APECO78_04015. KEGG R07618.
- dihydrolipoylprotein + 2-methylbutanoyl-CoA ⇌ CoA + [Dihydrolipoyllysine-residue (2-methylpropanoyl)transferase] S-(2-methylbutanoyl)dihydrolipoyllysine in the intracellular. (S)-2-methylbutanoyl-CoA:enzyme N6-(dihydrolipoyl)lysine S-(2-methylbutanoyl)transferase (EC 2.3.1.168), encoded by APECO78_04020. KEGG R03174.
- H(+) + [Dihydrolipoyllysine-residue (2-methylpropanoyl)transferase] S-(2-methylbutanoyl)dihydrolipoyllysine + Thiamine diphosphate ⇌ 2-Methyl-1-hydroxybutyl-TPP + Enzyme N6-(lipoyl)lysine in the intracellular. R07604 (EC 1.2.4.4), encoded by APECO78_04020. KEGG R07604.
- 2 H(+) + (S)-3-methyl-2-oxovalerate + Thiamine diphosphate ⇌ CO(2) + 2-Methyl-1-hydroxybutyl-TPP in the intracellular. R07603 (EC 1.2.4.4), encoded by APECO78_04020. KEGG R07603.
- 3-hydroxy-2-isobutyrate + NAD(+) ⇌ H(+) + NADH(2-) + (S)-methylmalonate semialdehyde in the intracellular. 3-Hydroxy-2-methylpropanoate:NAD+ oxidoreductase (EC 1.1.1.31, 1.1.1.35), encoded by APECO78_15520 or APECO78_23050. KEGG R05066.
- 2-oxoglutarate + (S)-3-aminoisobutyric acid zwitterion ⇌ L-glutamate + (S)-methylmalonate semialdehyde in the intracellular. L-3-amino-isobutanoate:2-oxoglutarate aminotransferase (EC 2.6.1.22), encoded by APECO78_16900. KEGG R04188.
- 3-methyl-2-oxobutanoate + L-glutamate ⇌ L-valine zwitterion + 2-oxoglutarate in the intracellular. L-Valine:2-oxoglutarate aminotransferase (EC 2.6.1.42, 2.6.1.6), encoded by APECO78_22695 or APECO78_15265 or APECO78_21670. KEGG R01214.
- 2-oxoglutarate + L-isoleucine zwitterion ⇌ (S)-3-methyl-2-oxovalerate + L-glutamate in the intracellular. L-Isoleucine:2-oxoglutarate aminotransferase (EC 2.6.1.42, 2.6.1.67), encoded by APECO78_22695. KEGG R02199.
- H2O + L-isoleucine zwitterion + dioxygen ⇌ NH4(+) + hydrogen peroxide + (S)-3-methyl-2-oxovalerate in the intracellular. L-Isoleucine:oxygen oxidoreductase (deaminating) (EC 1.4.3.2), encoded by APECO78_22695. KEGG R02197.
- H(+) + NADH(2-) + NH4(+) + 4-methyl-2-oxopentanoate ⇌ L-leucine zwitterion + H2O + NAD(+) in the intracellular. L-leucine:NAD+ oxidoreductase (deaminating) (EC 1.4.1.9), encoded by APECO78_22695. KEGG R01088.
- 4-methyl-2-oxopentanoate + L-glutamate ⇌ L-leucine zwitterion + 2-oxoglutarate in the intracellular. L-Leucine:2-oxoglutarate aminotransferase (EC 2.6.1.42, 2.6.1.6, 2.6.1.67), encoded by APECO78_22695. KEGG R01090.
- H(+) + NADH(2-) + NH4(+) + 3-methyl-2-oxobutanoate ⇌ L-valine zwitterion + H2O + NAD(+) in the intracellular. L-Valine:NAD+ oxidoreductase(deaminating) (EC 1.4.1.23, 1.4.1.9), encoded by APECO78_15265 or APECO78_21670 or APECO78_22695. KEGG R01434.
- succinyl-CoA(5-) ⇌ (R)-methylmalonyl-CoA(5-) in the intracellular. (R)-Methylmalonyl-CoA CoA-carbonylmutase (EC 5.4.99.2), encoded by APECO78_18295. KEGG R00833.
- H2O + methacrylyl-CoA ⇌ (S)-3-hydroxyisobutyryl-CoA in the intracellular. (S)-3-Hydroxyisobutyryl-CoA hydro-lyase (EC 4.2.1.17), encoded by APECO78_10700 or APECO78_15520 or APECO78_23050. KEGG R04224.

Genes: APECO78_04020, APECO78_07155, APECO78_07160, APECO78_04010, APECO78_04015, APECO78_14955, APECO78_17830, APECO78_10700, APECO78_15520, APECO78_23050, APECO78_22695, APECO78_15265, APECO78_21670, APECO78_18295, APECO78_16900

Subsystem: Valine, leucine and isoleucine degradation